# Taurine and hypotaurine metabolism - Carnobacterium sp. PL17GRE32
KEGG pathway carn00430
Organism: Carnobacterium sp. PL17GRE32 (Prokaryotes > Bacteria > Bacilli > Carnobacterium)
Genes are placed on KEGG's reference pathway by orthology. The organism may not use every step.
Class: Metabolism > Metabolism of other amino acids

[Phosphate acetyltransferase-acetate kinase pathway, acetyl-CoA => acetate (module M00579, complete in this genome)]
Step 1: Acetyl-CoA <=> Acetyl phosphate. Acetyl-CoA + Orthophosphate <=> CoA + Acetyl phosphate (R00230, EC 2.3.1.8). Catalysed by phosphate acetyltransferase: pta (FPV25_09045).
Step 2: Acetyl phosphate <=> Acetate. ATP + Acetate <=> ADP + Acetyl phosphate (R00315, EC 2.7.2.1). Catalysed by acetate kinase: FPV25_01315.

[Further reactions]
* L-Alanine <=> Pyruvate. L-Alanine + NAD+ + H2O <=> Pyruvate + Ammonia + NADH + H+ (R00396, EC 1.4.1.1). Catalysed by alanine dehydrogenase: ald (FPV25_08405).

[Modules complete in this genome]
* Phosphate acetyltransferase-acetate kinase pathway, acetyl-CoA => acetate (M00579)
